One subsystem of Serinicoccus-marinus (paromita98/RECONSTRUCTION-OF-GENOME-SCALE-METABOLIC-MODEL), a genome-scale metabolic model of Serinicoccus marinus: 28 reactions and 11 genes.

reaction | equation | compartment | EC | gene rule | PMID
L-Glutamate:NAD+ oxidoreductase (deaminating) | H2O + NAD + L-Glutamate <=> H+ + NH3 + NADH + 2-Oxoglutarate | cytosol | 1.4.1.2 | NZ_CP043808_1_917008_921096 | -
(S)-malate:NAD+ oxidoreductase | NAD + L-Malate <=> H+ + NADH + Oxaloacetate | cytosol | 1.1.1.37 | NZ_CP043808_1_2308099_2309085 | -
acetyl-CoA:oxaloacetate C-acetyltransferase (thioester-hydrolysing) | H2O + Acetyl-CoA + Oxaloacetate => H+ + CoA + Citrate | cytosol | 2.3.3.3, 2.3.3.16, 2.3.3.1, 4.1.3.7 | NZ_CP043808_1_69723_70835 | -
citrate hydroxymutase | Citrate <=> Isocitrate | cytosol | 4.2.1.3, 4.2.1.4 | NZ_CP043808_1_1453681_1456494 | -
Isocitrate:NADP+ oxidoreductase (decarboxylating) | NADP + Isocitrate => CO2 + 2-Oxoglutarate + NADPH | cytosol | 1.1.1.42 | NZ_CP043808_1_2418401_2420614 | -
Isocitrate:NADP+ oxidoreductase (decarboxylating) | NADP + Isocitrate <=> H+ + NADPH + Oxalosuccinate | cytosol | 1.1.1.42 | NZ_CP043808_1_2418401_2420614 | -
oxalosuccinate carboxy-lyase (2-oxoglutarate-forming) | H+ + Oxalosuccinate => CO2 + 2-Oxoglutarate | cytosol | 1.1.1.42 | NZ_CP043808_1_2418401_2420614 | -
Isocitrate:NADP+ oxidoreductase | NADP + D-threo-Isocitric acid <=> H+ + NADPH + Oxalosuccinate | cytosol | 1.1.1.42 | NZ_CP043808_1_2418401_2420614 | -
Isocitrate:NADP+ oxidoreductase | NADP + D-erythro-Isocitric acid <=> H+ + NADPH + Oxalosuccinate | cytosol | 1.1.1.42 | NZ_CP043808_1_2418401_2420614 | -
isocitrate hydro-lyase (cis-aconitate-forming) | Isocitrate <=> H2O + cis-Aconitate | cytosol | 4.2.1.3, 4.2.1.4 | NZ_CP043808_1_1453681_1456494 | -
citrate hydro-lyase (cis-aconitate-forming) | Citrate <=> H2O + cis-Aconitate | cytosol | 4.2.1.3, 4.2.1.4 | NZ_CP043808_1_1453681_1456494 | -
isocitrate hydro-lyase (cis-aconitate-forming) | D-threo-Isocitric acid <=> H2O + cis-Aconitate | cytosol | 4.2.1.3, 4.2.1.4 | NZ_CP043808_1_1453681_1456494 | -
isocitrate hydro-lyase (cis-aconitate-forming) | D-erythro-Isocitric acid <=> H2O + cis-Aconitate | cytosol | 4.2.1.3, 4.2.1.4 | NZ_CP043808_1_1453681_1456494 | -
citrate hydroxymutase | Citrate <=> D-threo-Isocitric acid | cytosol | 4.2.1.3, 4.2.1.4 | NZ_CP043808_1_1453681_1456494 | -
Isocitrate:NADP+ oxidoreductase (decarboxylating) | NADP + D-threo-Isocitric acid => CO2 + 2-Oxoglutarate + NADPH | cytosol | 1.1.1.42 | NZ_CP043808_1_2418401_2420614 | -
citrate hydroxymutase | Citrate <=> D-erythro-Isocitric acid | cytosol | 4.2.1.3, 4.2.1.4 | NZ_CP043808_1_1453681_1456494 | -
Isocitrate:NADP+ oxidoreductase (decarboxylating) | NADP + D-erythro-Isocitric acid => CO2 + 2-Oxoglutarate + NADPH | cytosol | 1.1.1.42 | NZ_CP043808_1_2418401_2420614 | -
(S)-malate hydro-lyase (fumarate-forming) | L-Malate <=> H2O + Fumarate | cytosol | 4.2.1.2 | NZ_CP043808_1_2001042_2002412 | -
fumarate reductase | Fumarate + Menaquinol 8 => Succinate + Menaquinone 8 | cytosol | 1.3.5.1 | NZ_CP043808_1_520399_521127 | -
Succinate:CoA ligase (ADP-forming) | ATP + CoA + Succinate <=> Phosphate + ADP + Succinyl-CoA | cytosol | 6.2.1.5 | NZ_CP043808_1_2319720_2318845 and NZ_CP043808_1_2320942_2319800 | -
fumarate reductase complex (i.e. FRD, involved in anaerobic respiration, repressed in aerobic respiration) | Succinate + Ubiquinone-8 => Fumarate + Ubiquinol-8 | cytosol | 1.3.5.1 | - | -
fumarate reductase | Fumarate + 2-Demethylmenaquinol 8 => Succinate + 2-Demethylmenaquinone 8 | cytosol | 1.3.5.1 | NZ_CP043808_1_520399_521127 | -
Succinic dehydrogenase | Succinate + Ubiquinone-6 => Fumarate + Ubiquinol-6 | cytosol | 1.3.5.1 | - | -
succinate dehydrogenase (menaquinol 7:0 proton) | Fumarate [cytosol] + mql7 [extracellular space] <=> Succinate [cytosol] + Menaquinone 7 [extracellular space] | several | 1.3.5.1 | NZ_CP043808_1_520399_521127 | -
succinate dehydrogenase (methylmenaquinol 7: 0proton) | Fumarate [cytosol] + methymenaquinol 7 [extracellular space] => Succinate [cytosol] + methylmenaquinone 7 [extracellular space] | several | 1.3.5.1 | NZ_CP043808_1_520399_521127 | -
Propanoyl-CoA:carbon-dioxide ligase (ADP-forming) | ATP + H2CO3 + Propionyl-CoA => Phosphate + H+ + ADP + D-methylmalonyl-CoA | cytosol | 6.4.1.3 | NZ_CP043808_1_2273095_2271815 or NZ_CP043808_1_865938_864358 | -
Itaconate:CoA ligase (ADP-forming) | H+ + ATP + CoA + Itaconate <=> Phosphate + ADP + Itaconyl-CoA | cytosol | 6.2.1.5 | NZ_CP043808_1_2319720_2318845 and NZ_CP043808_1_2320942_2319800 | -
butanoyl-CoA:carbon-dioxide ligase (ADP-forming) | 4 H+ + ATP + H2CO3 + Butyryl-CoA => Phosphate + ADP + Ethylmalonyl-CoA | cytosol | 6.4.1.3 | NZ_CP043808_1_2273095_2271815 or NZ_CP043808_1_865938_864358 | -

Subsystem: methylaspartate cycle